One subsystem of filtered-Reactions.tbl (DriesClose/Validation-PaRMMoSaHN), a genome-scale metabolic model of an organism or community that the file does not name: 3 reactions and 2 genes.

1. ATP:L-methionine S-adenosyltransferase, EC 2.5.1.6, 2.4.2.13
   H2O + ATP + L-Methionine => H+ + Phosphate + PPi + S-Adenosyl-L-methionine  (cytosol)
   Genes: NOEMGP_15410

2. S-adenosyl-L-methionine methylthioadenosine-lyase (1-aminocyclopropane-1-carboxylate-forming), EC 4.4.1.14
   S-Adenosyl-L-methionine <=> H+ + 5-Methylthioadenosine + 1-Aminocyclopropane-1-carboxylate  (cytosol)
   Genes: NOEMGP_17970

3. ATP:L-selenomethione S-adenosyltransferase, EC 2.5.1.6, 2.4.2.13
   H2O + ATP + Selenomethionine => H+ + Phosphate + PPi + Se-Adenosylselenomethionine  (cytosol)
   Genes: NOEMGP_15410

Genes: NOEMGP_15410, NOEMGP_17970

Subsystem: ethylene biosynthesis I (plants)